Model Exported from COBRA Toolbox (emilpaulitz/PCM): MetaCyc:glycolysis II (from fructose 6-phosphate)
Organism: an organism or community that the file does not name
10 reactions and 17 genes.

1. 2-phospho-D-glycerate hydro-lyase (phosphoenolpyruvate-forming), EC 4.2.1.11
   2-Phosphoglycerate ⇌ H2O, water + Phosphoenolpyruvate  (chloroplast)
   Genes: ATIshikawa_1G66320
   Rhea 10164, 10165; KEGG R00658; MetaNetX MNXR97932

2. D-Fructose-1,6-bisphosphate 1-phosphohydrolase, EC 3.1.3.11
   H2O, water + Fructose 1,6-bisphosphate → Orthophosphate + 2 H+, proton + D-Fructose 6-phosphate  (chloroplast)
   Genes: ATIshikawa_3G49300
   Rhea 11064, 11065; KEGG R00762; MetaNetX MNXR147046

3. ATP:D-fructose-6-phosphate 1-phosphotransferase, EC 2.7.1.11
   Adenosine 5-triphosphate + H+, proton + D-Fructose 6-phosphate → Adenosine 5-diphosphate + Fructose 1,6-bisphosphate  (chloroplast)
   Genes: ATIshikawa_2G22350 or ATIshikawa_5G59980
   Rhea 16109, 16110; KEGG R00756; MetaNetX MNXR145952

4. ATP:3-phospho-D-glycerate 1-phosphotransferase, EC 2.7.2.3
   Adenosine 5-triphosphate + 3-Phosphoglycerate ⇌ Adenosine 5-diphosphate + 3-Phospho-D-glyceroyl phosphate  (chloroplast)
   Genes: ATIshikawa_1G51590 or ATIshikawa_3G21600
   Rhea 14801, 14802; KEGG R01512; MetaNetX MNXR191159

5. Pyr kinase, EC 2.7.1.40
   Adenosine 5-diphosphate + Phosphoenolpyruvate + H+, proton → Adenosine 5-triphosphate + Pyruvate  (chloroplast)
   Genes: (ATIshikawa_1G39110 and ATIshikawa_3G32120) or (ATIshikawa_3G32120 and ATIshikawa_5G51570)
   Rhea 18157, 18158; KEGG R00200; MetaNetX MNXR103371

6. ATP:pyruvate,water phosphotransferase, EC 2.7.9.2
   H2O, water + Adenosine 5-triphosphate + Pyruvate → Orthophosphate + Adenosine 5-monophosphate + Phosphoenolpyruvate + 2 H+, proton  (chloroplast)
   Rhea 11364, 11365; KEGG R00199; MetaNetX MNXR103140
   Note: Evidence and GPR from Uniprot or BRENDA

7. D-glyceraldehyde-3-phosphate:NAD+ oxidoreductase (phosphorylating), EC 1.2.1.12, 1.2.1.59
   NAD+ + Orthophosphate + Glyceraldehyde 3-phosphate ⇌ NADH + H+, proton + 3-Phospho-D-glyceroyl phosphate  (chloroplast)
   Genes: ATIshikawa_1G25170 or ATIshikawa_1G71460
   Rhea 10300, 10301; KEGG R01061; MetaNetX MNXR191943

8. D-fructose-1,6-bisphosphate D-glyceraldehyde-3-phosphate-lyase (glycerone-phosphate-forming), EC 4.1.2.13
   Fructose 1,6-bisphosphate ⇌ 4 H+, proton + glycerone phosphate + Glyceraldehyde 3-phosphate  (chloroplast)
   Genes: ATIshikawa_2G10610 or ATIshikawa_2G21410 or ATIshikawa_4G46430
   Rhea 14729, 14730; KEGG R01068; MetaNetX MNXR153519

9. D-glyceraldehyde-3-phosphate aldose-ketose-isomerase, EC 5.3.1.1
   Glyceraldehyde 3-phosphate ⇌ glycerone phosphate  (chloroplast)
   Genes: ATIshikawa_2G21240
   Rhea 18585, 18586; KEGG R01015; MetaNetX MNXR146574

10. D-phosphoglycerate 2,3-phosphomutase, EC 5.4.2.11, 5.4.2.12
   2-Phosphoglycerate ⇌ 3-Phosphoglycerate  (chloroplast)
   Genes: ATIshikawa_1G30610 or ATIshikawa_1G70070
   Rhea 15901, 15902; KEGG R01518; MetaNetX MNXR102547